A KEGG organism pathway
Organism: Ralstonia pseudosolanacearum RS 476 (Prokaryotes > Bacteria > Betaproteobacteria > Ralstonia)
Derived from the reference map by orthology, which does not show that the pathway is active here.
Only part of this genome's gene assignments is listed here. (part 8 of 8)

## Further reactions
CDP-diacylglycerol <=> Phosphatidylglycerophosphate. CDP-diacylglycerol + sn-Glycerol 3-phosphate <=> CMP + Phosphatidylglycerophosphate (R01801, EC 2.7.8.5). Catalysed by CDP-diacylglycerol---glycerol-3-phosphate 3-phosphatidyltransferase: pgsA (CDC45_05480).
Phosphatidylglycerophosphate <=> Phosphatidylglycerol. Phosphatidylglycerophosphate + H2O <=> Phosphatidylglycerol + Orthophosphate (R02029, EC 3.1.3.27). Catalysed by phosphatidylglycerophosphatase A: CDC45_14100.
D-Glucose 6-phosphate <=> D-Glucose. ATP + D-Glucose <=> ADP + D-Glucose 6-phosphate (R00299, EC 2.7.1.2). Catalysed by glucokinase: CDC45_25455.
D-Glucose 6-phosphate <=> D-Fructose 6-phosphate (R00771, EC 5.3.1.9). Catalysed by glucose-6-phosphate isomerase: CDC45_08875.
D-Ornithine <=> 5-Amino-2-oxopentanoic acid. D-Ornithine + 2-Oxo acid <=> 5-Amino-2-oxopentanoic acid + D-Amino acid (R02459, EC 2.6.1.21). Catalysed by D-alanine transaminase: CDC45_21190.
Glutathione <=> Cys-Gly. Glutathione + H2O <=> Cys-Gly + L-Glutamate (R00494, EC 3.4.19.13). Catalysed by gamma-glutamyltranspeptidase / glutathione hydrolase: CDC45_12730, CDC45_14890, ggt (CDC45_18990).
Cys-Gly <=> Glycine + L-Cysteine. Cys-Gly + H2O <=> L-Cysteine + Glycine (R00899, EC 3.4.11.1, 3.4.11.2). Catalysed by leucyl aminopeptidase: CDC45_12295; aminopeptidase N: CDC45_10845, CDC45_20280.
Glutathione <=> (5-L-Glutamyl)-L-amino acid. Glutathione + L-Amino acid <=> Cys-Gly + (5-L-Glutamyl)-L-amino acid (R01262, EC 2.3.2.2). Catalysed by gamma-glutamyltranspeptidase / glutathione hydrolase: CDC45_12730, CDC45_14890, ggt.
Glutathione <=> R-S-Glutathione. RX + Glutathione <=> Halide + R-S-Glutathione (R03522, EC 2.5.1.18). Catalysed by glutathione S-transferase: CDC45_00445, CDC45_03130, CDC45_04205, CDC45_05035, CDC45_05075, CDC45_10290, CDC45_13195, CDC45_13860, CDC45_15685, CDC45_16925.
R-S-Glutathione <=> R-S-Cysteinylglycine. R-S-Glutathione + H2O <=> R-S-Cysteinylglycine + L-Glutamate (R03916, EC 2.3.2.2). Catalysed by gamma-glutamyltranspeptidase / glutathione hydrolase: CDC45_12730, CDC45_14890, ggt.
R-S-Cysteinylglycine <=> S-Substituted L-cysteine. R-S-Cysteinylglycine + H2O <=> S-Substituted L-cysteine + Glycine (R04951, EC 3.4.11.1, 3.4.11.2). Catalysed by leucyl aminopeptidase: CDC45_12295; aminopeptidase N: CDC45_10845, CDC45_20280.
Glutathione disulfide <=> Glutathione. 2 Glutathione + NADP+ <=> Glutathione disulfide + NADPH + H+ (R00115, EC 1.8.1.7). Catalysed by glutathione reductase (NADPH): CDC45_00070.
Glutathione <=> 5-Oxoproline + Cys-Gly. Glutathione <=> Cys-Gly + 5-Oxoproline (R11861, EC 4.3.2.7). Catalysed by glutathione-specific gamma-glutamylcyclotransferase: CDC45_04035.
Glutathione disulfide <=> Glutathione. Hydrogen peroxide + 2 Glutathione <=> Glutathione disulfide + 2 H2O (R00274, EC 1.11.1.9). Catalysed by glutathione peroxidase: CDC45_01580, CDC45_13605.
Glutathione disulfide <=> Glutathione. 2 Glutathione + ROOH <=> Glutathione disulfide + H2O + ROH (R12578, EC 1.11.1.27). Catalysed by glutaredoxin/glutathione-dependent peroxiredoxin: CDC45_14450.
Nitroalkane <=> Nitrite. Ethylnitronate + Oxygen + Reduced FMN <=> Acetaldehyde + Nitrite + FMN + H2O (R00025, EC 1.13.12.16). Catalysed by nitronate monooxygenase: CDC45_00580, CDC45_01315, CDC45_19145, CDC45_19190.
Peptide <=> L-Proline. Peptide + H2O <=> L-Proline + Peptide (R00135, EC 3.4.11.5). Catalysed by proline iminopeptidase: pip (CDC45_18585).
(R)-Malate <=> Pyruvate. (R)-Malate + NAD+ <=> Pyruvate + CO2 + NADH + H+ (R00215, EC 1.1.1.83). Catalysed by tartrate dehydrogenase/decarboxylase / D-malate dehydrogenase: CDC45_02490, CDC45_22620, CDC45_25725.
4-Carboxy-4-hydroxy-2-oxoadipate <=> Oxaloacetate. 4-Carboxy-4-hydroxy-2-oxoadipate <=> Oxaloacetate + Pyruvate (R00350, EC 4.1.3.17). Catalysed by 4-hydroxy-4-methyl-2-oxoglutarate aldolase: CDC45_23810.
4-Hydroxy-2-oxoglutarate <=> Glyoxylate. 4-Hydroxy-2-oxoglutarate <=> Pyruvate + Glyoxylate (R00470, EC 4.1.3.42). Catalysed by 2-dehydro-3-deoxyphosphogluconate aldolase / (4S)-4-hydroxy-2-oxoglutarate aldolase: CDC45_23605.
L-Asparagine <=> L-Aspartate. L-Asparagine + H2O <=> L-Aspartate + Ammonia (R00485, EC 3.5.1.1). Catalysed by L-asparaginase: CDC45_06735; L-asparaginase / beta-aspartyl-peptidase: CDC45_07095.
Nitrile <=> Ammonia. Nitrile + 2 H2O <=> Carboxylate + Ammonia (R00540, EC 3.5.5.1). Catalysed by nitrilase: CDC45_09375.
ITP <=> IMP. ITP + H2O <=> IMP + Diphosphate (R00720, EC 3.6.1.66). Catalysed by XTP/dITP diphosphohydrolase: rdgB.
ITP <=> IDP. ATP + IDP <=> ADP + ITP (R00722, EC 2.7.4.6). Catalysed by nucleoside-diphosphate kinase: CDC45_06245.
Ethanol <=> Acetaldehyde. Ethanol + NADP+ <=> Acetaldehyde + NADPH + H+ (R00746, EC 1.1.1.2). Catalysed by alcohol dehydrogenase (NADP+): CDC45_03270, CDC45_23260.
Ethanol <=> Acetaldehyde. Ethanol + NAD+ <=> Acetaldehyde + NADH + H+ (R00754, EC 1.1.1.1). Catalysed by S-(hydroxymethyl)glutathione dehydrogenase / alcohol dehydrogenase: CDC45_03120, CDC45_17925; alcohol dehydrogenase, propanol-preferring: CDC45_07740, CDC45_16000.
Mannitol <=> D-Fructose. Mannitol + NAD+ <=> D-Fructose + NADH + H+ (R00868, EC 1.1.1.11). Catalysed by D-arabinitol 4-dehydrogenase: CDC45_10870.
D-Sorbitol <=> D-Fructose. D-Sorbitol + NAD+ <=> D-Fructose + NADH + H+ (R00875, EC 1.1.1.-). Catalysed by galactitol 2-dehydrogenase / sorbitol dehydrogenase: CDC45_10950.
D-Ribose <=> D-Ribose 5-phosphate. ATP + D-Ribose <=> ADP + D-Ribose 5-phosphate (R01051, EC 2.7.1.15). Catalysed by ribokinase: rbsK (CDC45_05180).
ADP-ribose <=> D-Ribose 5-phosphate. ADP-ribose + H2O <=> AMP + D-Ribose 5-phosphate (R01054, EC 3.6.1.13, 3.6.1.-). Catalysed by ADP-ribose diphosphatase: CDC45_10450.
Butanal <=> Butanoyl-CoA. Butanal + CoA + NAD+ <=> Butanoyl-CoA + NADH + H+ (R01172, EC 1.2.1.10). Catalysed by acetaldehyde dehydrogenase: CDC45_22085.
O-Acetyl-L-homoserine <=> L-Homocysteine. O-Acetyl-L-homoserine + Hydrogen sulfide <=> L-Homocysteine + Acetate (R01287, EC 2.5.1.49). Catalysed by O-acetylhomoserine (thiol)-lyase: CDC45_08045, CDC45_25595.
Acyl-[acyl-carrier protein] <=> trans-2,3-Dehydroacyl-[acyl-carrier protein]. Acyl-[acyl-carrier protein] + NADP+ <=> trans-2,3-Dehydroacyl-[acyl-carrier protein] + NADPH + H+ (R01404, EC 1.3.1.10). Catalysed by enoyl-[acyl-carrier protein] reductase I: CDC45_06020.
5-Methylcytosine <=> Thymine. 5-Methylcytosine + H2O <=> Thymine + Ammonia (R01411, EC 3.5.4.1). Catalysed by cytosine/creatinine deaminase: CDC45_08210.
Cob(I)alamin <=> Cobamide coenzyme. ATP + Cob(I)alamin <=> Triphosphate + Cobamide coenzyme (R01492, EC 2.5.1.17). Catalysed by cob(I)alamin adenosyltransferase: CDC45_13550; cob(I)alamin adenosyltransferase: cobO.
Deoxycytidine <=> dCMP. dCMP + H2O <=> Deoxycytidine + Orthophosphate (R01664, EC 3.1.3.5). Catalysed by 5'/3'-nucleotidase: CDC45_06210.
Pyridoxal <=> Pyridoxamine. Pyridoxamine + H2O + Oxygen <=> Pyridoxal + Ammonia + Hydrogen peroxide (R01710, EC 1.4.3.5). Catalysed by pyridoxamine 5'-phosphate oxidase: pdxH.
Pyridoxal <=> Pyridoxine. Pyridoxine + Oxygen <=> Pyridoxal + Hydrogen peroxide (R01711, EC 1.4.3.5). Catalysed by pyridoxamine 5'-phosphate oxidase: pdxH.
(R)-S-Lactoylglutathione <=> (R)-Lactate. (R)-S-Lactoylglutathione + H2O <=> Glutathione + (R)-Lactate (R01736, EC 3.1.2.6). Catalysed by hydroxyacylglutathione hydrolase: gloB (CDC45_07780), CDC45_16710.
2-Keto-D-gluconic acid <=> D-Gluconic acid. D-Gluconic acid + NADP+ <=> 2-Keto-D-gluconic acid + NADPH + H+ (R01739, EC 1.1.1.215). Catalysed by glyoxylate/hydroxypyruvate/2-ketogluconate reductase: CDC45_05285, CDC45_22345.
O-Acetyl-L-homoserine <=> L-Homoserine. Acetyl-CoA + L-Homoserine <=> CoA + O-Acetyl-L-homoserine (R01776, EC 2.3.1.31). Catalysed by homoserine O-acetyltransferase/O-succinyltransferase: CDC45_00145.
Quinate <=> 3-Dehydroquinate. Quinate + NAD+ <=> 3-Dehydroquinate + NADH + H+ (R01872, EC 1.1.1.24). Catalysed by quinate/shikimate dehydrogenase (NAD+): CDC45_24665.
O-Acetyl-L-homoserine <=> L-Homocysteine. O-Acetyl-L-homoserine + Thiosulfate + Thioredoxin + H+ <=> L-Homocysteine + Sulfite + Thioredoxin disulfide + Acetate (R02026). Catalysed by cystathionine gamma-synthase: CDC45_21515; O-acetylhomoserine (thiol)-lyase: CDC45_08045, CDC45_25595.
Imidazole-4-acetaldehyde <=> Imidazole-4-acetate. Imidazole-4-acetaldehyde + NAD+ + H2O <=> Imidazole-4-acetate + NADH + H+ (R04065, EC 1.2.1.3). Catalysed by aldehyde dehydrogenase (NAD+): CDC45_07510, CDC45_11975.
Nicotinamide-beta-riboside <=> Nicotinamide D-ribonucleotide. Nicotinamide D-ribonucleotide + H2O <=> Nicotinamide-beta-riboside + Orthophosphate (R02323, EC 3.1.3.5). Catalysed by 5'/3'-nucleotidase: CDC45_06210.
Nicotinamide D-ribonucleotide <=> NAD+. ATP + Nicotinamide D-ribonucleotide <=> Diphosphate + NAD+ (R00137, EC 2.7.7.1, 2.7.7.18). Catalysed by nicotinate-nucleotide adenylyltransferase: CDC45_11190; bifunctional NMN adenylyltransferase/nudix hydrolase: CDC45_21785.
Nicotinamide D-ribonucleotide <=> Nicotinamide. Nicotinamide D-ribonucleotide + Diphosphate <=> Nicotinamide + 5-Phospho-alpha-D-ribose 1-diphosphate (R01271, EC 2.4.2.12). Catalysed by nicotinamide phosphoribosyltransferase: CDC45_21790.
Nicotinamide D-ribonucleotide <=> Nicotinate D-ribonucleotide. Nicotinamide D-ribonucleotide + H2O <=> Nicotinate D-ribonucleotide + Ammonia (R02322, EC 3.5.1.42). Catalysed by nicotinamide-nucleotide amidase: CDC45_14105.
Deoxyuridine <=> dUMP. dUMP + H2O <=> Deoxyuridine + Orthophosphate (R02102, EC 3.1.3.5). Catalysed by 5'/3'-nucleotidase: CDC45_06210.
Deoxyuridine <=> Uracil. Deoxyuridine + Orthophosphate <=> Uracil + 2-Deoxy-D-ribose 1-phosphate (R02484, EC 2.4.2.4). Catalysed by thymidine phosphorylase: CDC45_01040.
(R)-Lactaldehyde <=> Methylglyoxal. (R)-Lactaldehyde + NAD+ <=> Methylglyoxal + NADH + H+ (R02527, EC 1.1.1.79). Catalysed by glyoxylate/hydroxypyruvate reductase: CDC45_01350.
(R)-S-Lactoylglutathione <=> Methylglyoxal. (R)-S-Lactoylglutathione <=> Glutathione + Methylglyoxal (R02530, EC 4.4.1.5). Catalysed by lactoylglutathione lyase: CDC45_02680.
beta-D-Fructose 6-phosphate <=> alpha-D-Glucose 6-phosphate. alpha-D-Glucose 6-phosphate <=> beta-D-Fructose 6-phosphate (R02740, EC 5.3.1.9). Catalysed by glucose-6-phosphate isomerase: CDC45_08875.
2-Deoxy-D-ribose 5-phosphate <=> Deoxyribose. 2-Deoxy-D-ribose 5-phosphate + ADP <=> Deoxyribose + ATP (R02750, EC 2.7.1.15). Catalysed by ribokinase: rbsK.
3-Oxoacyl-[acyl-carrier protein] <=> (3R)-3-Hydroxyacyl-[acyl-carrier protein]. (3R)-3-Hydroxyacyl-[acyl-carrier protein] + NADP+ <=> 3-Oxoacyl-[acyl-carrier protein] + NADPH + H+ (R02767, EC 1.1.1.100). Catalysed by 3-oxoacyl-[acyl-carrier protein] reductase: CDC45_02235, CDC45_02770, fabG, CDC45_11155, CDC45_19135, CDC45_19420.
(3R)-3-Hydroxyacyl-[acyl-carrier protein] <=> trans-2,3-Dehydroacyl-[acyl-carrier protein]. (3R)-3-Hydroxyacyl-[acyl-carrier protein] <=> trans-2,3-Dehydroacyl-[acyl-carrier protein] + H2O (R10208, EC 4.2.1.59). Catalysed by 3-hydroxyacyl-[acyl-carrier-protein] dehydratase: fabZ.
UDP-N-acetylmuramoyl-L-alanine <=> UDP-N-acetylmuramoyl-L-alanyl-D-glutamate. ATP + UDP-N-acetylmuramoyl-L-alanine + D-Glutamate <=> ADP + Orthophosphate + UDP-N-acetylmuramoyl-L-alanyl-D-glutamate (R02783, EC 6.3.2.9). Catalysed by UDP-N-acetylmuramoylalanine--D-glutamate ligase: CDC45_14490.
UDP-N-acetylmuramoyl-L-alanyl-gamma-D-glutamyl-L-lysine <=> UDPMurNAc(oyl-L-Ala-D-gamma-Glu-L-Lys-D-Ala-D-Ala). ATP + UDP-N-acetylmuramoyl-L-alanyl-gamma-D-glutamyl-L-lysine + D-Alanyl-D-alanine <=> ADP + Orthophosphate + UDPMurNAc(oyl-L-Ala-D-gamma-Glu-L-Lys-D-Ala-D-Ala) (R04573, EC 6.3.2.10). Catalysed by UDP-N-acetylmuramoyl-tripeptide--D-alanyl-D-alanine ligase: CDC45_14500.
UDPMurNAc(oyl-L-Ala-D-gamma-Glu-L-Lys-D-Ala-D-Ala) <=> MurAc(oyl-L-Ala-D-gamma-Glu-L-Lys-D-Ala-D-Ala)-diphospho-undecaprenol. UDPMurNAc(oyl-L-Ala-D-gamma-Glu-L-Lys-D-Ala-D-Ala) + di-trans,poly-cis-Undecaprenyl phosphate <=> UMP + MurAc(oyl-L-Ala-D-gamma-Glu-L-Lys-D-Ala-D-Ala)-diphospho-undecaprenol (R05629, EC 2.7.8.13). Catalysed by phospho-N-acetylmuramoyl-pentapeptide-transferase: CDC45_14495.
MurAc(oyl-L-Ala-D-gamma-Glu-L-Lys-D-Ala-D-Ala)-diphospho-undecaprenol <=> Undecaprenyl-diphospho-N-acetylmuramoyl-(N-acetylglucosamine)-L-alanyl-gamma-D-glutamyl-L-lysyl-D-alanyl-D-alanine. MurAc(oyl-L-Ala-D-gamma-Glu-L-Lys-D-Ala-D-Ala)-diphospho-undecaprenol + UDP-N-acetyl-alpha-D-glucosamine <=> Undecaprenyl-diphospho-N-acetylmuramoyl-(N-acetylglucosamine)-L-alanyl-gamma-D-glutamyl-L-lysyl-D-alanyl-D-alanine + UDP (R05662, EC 2.4.1.227). Catalysed by UDP-N-acetylglucosamine--N-acetylmuramyl-(pentapeptide) pyrophosphoryl-undecaprenol N-acetylglucosamine transferase: murG.
XTP <=> Xanthosine 5'-phosphate. XTP + H2O <=> Xanthosine 5'-phosphate + Diphosphate (R02720, EC 3.6.1.66). Catalysed by XTP/dITP diphosphohydrolase: rdgB.
D-Sorbitol <=> L-Sorbose. D-Sorbitol + FAD <=> FADH2 + L-Sorbose (R02925, EC 1.1.99.21). Catalysed by D-sorbitol/glycerol dehydrogenase (acceptor) large subunit: CDC45_10950.
Pantetheine <=> Pantetheine 4'-phosphate. ATP + Pantetheine <=> ADP + Pantetheine 4'-phosphate (R02971, EC 2.7.1.33). Catalysed by type III pantothenate kinase: CDC45_01600.
UDP-N-acetylmuramoyl-L-alanine <=> UDP-N-acetylmuramate. ATP + UDP-N-acetylmuramate + L-Alanine <=> ADP + Orthophosphate + UDP-N-acetylmuramoyl-L-alanine (R03193, EC 6.3.2.8). Catalysed by UDP-N-acetylmuramate--alanine ligase: CDC45_14475.
O-Acetyl-L-homoserine <=> L-Cystathionine. O-Acetyl-L-homoserine + L-Cysteine <=> L-Cystathionine + Acetate (R03217, EC 2.5.1.48). Catalysed by cystathionine gamma-synthase: CDC45_21515.
4-Trimethylammoniobutanal <=> 4-Trimethylammoniobutanoate. 4-Trimethylammoniobutanal + NAD+ + H2O <=> 4-Trimethylammoniobutanoate + NADH + H+ (R03283, EC 1.2.1.3). Catalysed by aldehyde dehydrogenase (NAD+): CDC45_07510, CDC45_11975.
2-Carboxy-2,5-dihydro-5-oxofuran-2-acetate <=> 3-Carboxy-cis,cis-muconate (R03307, EC 5.5.1.2). Catalysed by 3-carboxy-cis,cis-muconate cycloisomerase: CDC45_11485.
3-Carboxy-cis,cis-muconate <=> 3,4-Dihydroxybenzoate. 3,4-Dihydroxybenzoate + Oxygen <=> 3-Carboxy-cis,cis-muconate (R01631, EC 1.13.11.3). Catalysed by protocatechuate 3,4-dioxygenase, alpha subunit: pcaG (CDC45_07435); protocatechuate 3,4-dioxygenase, beta subunit: pcaH (CDC45_07430).
2-Carboxy-2,5-dihydro-5-oxofuran-2-acetate <=> 2-Oxo-2,3-dihydrofuran-5-acetate. 2-Carboxy-2,5-dihydro-5-oxofuran-2-acetate <=> 2-Oxo-2,3-dihydrofuran-5-acetate + CO2 (R03470, EC 4.1.1.44). Catalysed by 4-carboxymuconolactone decarboxylase: CDC45_03265, pcaC (CDC45_11475), CDC45_25025.
2',3'-Cyclic AMP <=> 3'-AMP. 2',3'-Cyclic AMP + H2O <=> 3'-AMP (R03537, EC 3.1.4.16). Catalysed by 2',3'-cyclic-nucleotide 2'-phosphodiesterase / 3'-nucleotidase: CDC45_17195.
3'-AMP <=> Adenosine. 3'-AMP + H2O <=> Adenosine + Orthophosphate (R01562, EC 3.1.3.6). Catalysed by 2',3'-cyclic-nucleotide 2'-phosphodiesterase / 3'-nucleotidase: CDC45_17195; 5'/3'-nucleotidase: CDC45_06210.
2',3'-Cyclic UMP <=> 3'-UMP. 2',3'-Cyclic UMP + H2O <=> 3'-UMP (R03538, EC 3.1.4.16). Catalysed by 2',3'-cyclic-nucleotide 2'-phosphodiesterase / 3'-nucleotidase: CDC45_17195.
3'-UMP <=> Uridine. 3'-UMP + H2O <=> Uridine + Orthophosphate (R01877, EC 3.1.3.6). Catalysed by 2',3'-cyclic-nucleotide 2'-phosphodiesterase / 3'-nucleotidase: CDC45_17195; 5'/3'-nucleotidase: CDC45_06210.
Carbamate <=> Carbamoyl phosphate. ATP + Carbamate <=> ADP + Carbamoyl phosphate (R01395, EC 6.3.5.5). Catalysed by carbamoyl-phosphate synthase large subunit: carB; carbamoyl-phosphate synthase small subunit: CDC45_07795.
Glutaminyl-tRNA <=> L-Glutamine. ATP + L-Glutamine + tRNA(Gln) <=> AMP + Diphosphate + Glutaminyl-tRNA (R03652, EC 6.1.1.18). Catalysed by glutaminyl-tRNA synthetase: CDC45_04080.
5,6-Dihydroxyindole <=> Indole-5,6-quinone. 2 5,6-Dihydroxyindole + Oxygen <=> 2 Indole-5,6-quinone + 2 H2O (R04884, EC 1.14.18.1). Catalysed by tyrosinase: CDC45_01730, CDC45_07720.
Phylloquinone <=> Phylloquinol. Phylloquinone + NADH + H+ <=> Phylloquinol + NAD+ (R03816, EC 1.6.5.2). Catalysed by NAD(P)H dehydrogenase (quinone): CDC45_03275, wrbA, CDC45_11260; NAD(P)H dehydrogenase (quinone): CDC45_21835.
Glutaminyl-tRNA <=> L-Glutamyl-tRNA(Gln). Glutaminyl-tRNA + L-Glutamate + Orthophosphate + ADP <=> L-Glutamyl-tRNA(Gln) + L-Glutamine + ATP + H2O (R03905, EC 6.3.5.7). Catalysed by aspartyl-tRNA(Asn)/glutamyl-tRNA(Gln) amidotransferase subunit A: CDC45_00295, CDC45_03040; aspartyl-tRNA(Asn)/glutamyl-tRNA(Gln) amidotransferase subunit B: CDC45_00280; aspartyl-tRNA(Asn)/glutamyl-tRNA(Gln) amidotransferase subunit C: CDC45_00300.
2',3'-Cyclic CMP <=> 3'-CMP. 2',3'-Cyclic CMP + H2O <=> 3'-CMP (R03929, EC 3.1.4.16). Catalysed by 2',3'-cyclic-nucleotide 2'-phosphodiesterase / 3'-nucleotidase: CDC45_17195.
3'-CMP <=> Cytidine. 3'-CMP + H2O <=> Cytidine + Orthophosphate (R02370, EC 3.1.3.6). Catalysed by 2',3'-cyclic-nucleotide 2'-phosphodiesterase / 3'-nucleotidase: CDC45_17195; 5'/3'-nucleotidase: CDC45_06210.
3-Hydroxyisovaleryl-CoA <=> 3-Methylcrotonyl-CoA. 3-Hydroxyisovaleryl-CoA <=> 3-Methylcrotonyl-CoA + H2O (R04137, EC 4.2.1.17). Catalysed by enoyl-CoA hydratase: CDC45_14640.
(2S,3S)-3-Hydroxy-2-methylbutanoyl-CoA <=> 2-Methylbut-2-enoyl-CoA. (2S,3S)-3-Hydroxy-2-methylbutanoyl-CoA <=> 2-Methylbut-2-enoyl-CoA + H2O (R04204, EC 4.2.1.17). Catalysed by enoyl-CoA hydratase: CDC45_14640.
2-Methylbut-2-enoyl-CoA <=> (S)-2-Methylbutanoyl-CoA. (S)-2-Methylbutanoyl-CoA + Acceptor <=> 2-Methylbut-2-enoyl-CoA + Reduced acceptor (R03172, EC 1.3.8.1, 1.3.8.7). Catalysed by butyryl-CoA dehydrogenase: CDC45_01410; acyl-CoA dehydrogenase: CDC45_10330, CDC45_17765.
O-1-Alk-1-enyl-2-acyl-sn-glycero-3-phosphoethanolamine <=> 1-Alkenyl-2-acylglycerol. O-1-Alk-1-enyl-2-acyl-sn-glycero-3-phosphoethanolamine + H2O <=> 1-Alkenyl-2-acylglycerol + Ethanolamine phosphate (R07381, EC 3.1.4.3). Catalysed by phospholipase C: CDC45_01640.
3-(3-Hydroxyphenyl)propanoic acid <=> 3-(2,3-Dihydroxyphenyl)propanoate. 3-(3-Hydroxyphenyl)propanoic acid + Oxygen + NADH + H+ <=> 3-(2,3-Dihydroxyphenyl)propanoate + H2O + NAD+ (R06786, EC 1.14.13.127). Catalysed by 3-(3-hydroxy-phenyl)propionate hydroxylase: CDC45_21130.
5-Hydroxyindoleacetaldehyde <=> 5-Hydroxyindoleacetate. 5-Hydroxyindoleacetaldehyde + NAD+ + H2O <=> 5-Hydroxyindoleacetate + H+ + NADH (R04903, EC 1.2.1.3). Catalysed by aldehyde dehydrogenase (NAD+): CDC45_07510, CDC45_11975.
L-Selenocysteine <=> L-Selenocystathionine. O-Phosphorylhomoserine + L-Selenocysteine <=> L-Selenocystathionine + Orthophosphate (R04944, EC 2.5.1.48). Catalysed by cystathionine gamma-synthase: CDC45_21515.
L-Selenocystathionine <=> Selenohomocysteine. L-Selenocystathionine + H2O <=> Selenohomocysteine + Ammonia + Pyruvate (R04941, EC 4.4.1.13). Catalysed by cysteine-S-conjugate beta-lyase: CDC45_08445; cysteine-S-conjugate beta-lyase: CDC45_09460.
Selenohomocysteine <=> L-Selenomethionine. Selenohomocysteine + 5-Methyltetrahydropteroyltri-L-glutamate <=> L-Selenomethionine + Tetrahydropteroyltri-L-glutamate (R09365, EC 2.1.1.13, 2.1.1.14). Catalysed by 5-methyltetrahydrofolate--homocysteine methyltransferase: CDC45_01515, CDC45_01520; 5-methyltetrahydropteroyltriglutamate--homocysteine methyltransferase: CDC45_21000.
L-Selenomethionine <=> Selenomethionyl-tRNA(Met). ATP + L-Selenomethionine + tRNA(Met) <=> AMP + Diphosphate + Selenomethionyl-tRNA(Met) (R04773, EC 6.1.1.10). Catalysed by methionyl-tRNA synthetase: CDC45_09350, CDC45_12130, CDC45_24865.
L-Selenocysteine <=> L-Selenocystathionine. O-Succinyl-L-homoserine + L-Selenocysteine <=> L-Selenocystathionine + Succinate (R04946, EC 2.5.1.48). Catalysed by cystathionine gamma-synthase: CDC45_21515.
2',3'-Cyclic GMP <=> Guanosine 3'-phosphate. 2',3'-Cyclic GMP + H2O <=> Guanosine 3'-phosphate (R05135, EC 3.1.4.16). Catalysed by 2',3'-cyclic-nucleotide 2'-phosphodiesterase / 3'-nucleotidase: CDC45_17195.
Guanosine 3'-phosphate <=> Guanosine. Guanosine 3'-phosphate + H2O <=> Guanosine + Orthophosphate (R02148, EC 3.1.3.6). Catalysed by 2',3'-cyclic-nucleotide 2'-phosphodiesterase / 3'-nucleotidase: CDC45_17195; 5'/3'-nucleotidase: CDC45_06210.
trans-3-Chloroacrylic acid <=> trans-3-Chloroallyl aldehyde. trans-3-Chloroallyl aldehyde + H2O <=> trans-3-Chloroacrylic acid + 2 H+ (R05237, EC 1.2.1.3). Catalysed by aldehyde dehydrogenase (NAD+): CDC45_07510, CDC45_11975.
trans-3-Chloroallyl aldehyde <=> trans-3-Chloro-2-propene-1-ol. trans-3-Chloro-2-propene-1-ol + NAD+ <=> trans-3-Chloroallyl aldehyde + NADH + H+ (R05233, EC 1.1.1.1). Catalysed by S-(hydroxymethyl)glutathione dehydrogenase / alcohol dehydrogenase: CDC45_03120, CDC45_17925; alcohol dehydrogenase, propanol-preferring: CDC45_07740, CDC45_16000.
cis-3-Chloroacrylic acid <=> cis-3-Chloroallyl aldehyde. cis-3-Chloroallyl aldehyde + H2O <=> cis-3-Chloroacrylic acid + 2 H+ (R05238, EC 1.2.1.3). Catalysed by aldehyde dehydrogenase (NAD+): CDC45_07510, CDC45_11975.
cis-3-Chloroallyl aldehyde <=> cis-3-Chloro-2-propene-1-ol. cis-3-Chloro-2-propene-1-ol + NAD+ <=> cis-3-Chloroallyl aldehyde + NADH + H+ (R05234, EC 1.1.1.1). Catalysed by S-(hydroxymethyl)glutathione dehydrogenase / alcohol dehydrogenase: CDC45_03120, CDC45_17925; alcohol dehydrogenase, propanol-preferring: CDC45_07740, CDC45_16000.
Chloroacetic acid <=> Chloroacetaldehyde. Chloroacetaldehyde + NAD+ + H2O <=> Chloroacetic acid + NADH + H+ (R05286, EC 1.2.1.3). Catalysed by aldehyde dehydrogenase (NAD+): CDC45_07510, CDC45_11975.
Chloroacetic acid <=> Glycolate. Chloroacetic acid + H2O <=> Glycolate + Hydrochloric acid (R05287, EC 3.8.1.2, 3.8.1.3). Catalysed by 2-haloacid dehalogenase: CDC45_07015; haloacetate dehalogenase: CDC45_01320.
Fluorene <=> Fluoren-9-ol. Fluorene + Oxygen + NADH + H+ <=> Fluoren-9-ol + NAD+ + H2O (R05422, EC 1.14.12.12, 1.14.12.-). Catalysed by naphthalene 1,2-dioxygenase ferredoxin component: CDC45_05585; naphthalene 1,2-dioxygenase ferredoxin reductase component: CDC45_05600.
cis-2-Chloro-4-carboxymethylenebut-2-en-1,4-olide <=> 2-Chloromaleylacetate. cis-2-Chloro-4-carboxymethylenebut-2-en-1,4-olide + H2O <=> 2-Chloromaleylacetate (R05511, EC 3.1.1.45). Catalysed by carboxymethylenebutenolidase: CDC45_11370, CDC45_24195, CDC45_24360.
D-Arabitol <=> D-Xylulose. D-Arabitol + NAD+ <=> D-Xylulose + NADH + H+ (R05604, EC 1.1.1.11). Catalysed by D-arabinitol 4-dehydrogenase: CDC45_10870.
D-Galactarate <=> 5-Dehydro-4-deoxy-D-glucarate. D-Galactarate <=> 5-Dehydro-4-deoxy-D-glucarate + H2O (R05608, EC 4.2.1.42). Catalysed by galactarate dehydratase: garD (CDC45_21760).
L-Allothreonine <=> Glycine. L-Allothreonine <=> Glycine + Acetaldehyde (R06171, EC 4.1.2.48). Catalysed by threonine aldolase: CDC45_04165, CDC45_23215.
(R,R)-Tartaric acid <=> 2-Hydroxy-3-oxosuccinate. (R,R)-Tartaric acid + NAD+ <=> 2-Hydroxy-3-oxosuccinate + NADH + H+ (R06180, EC 1.1.1.93). Catalysed by tartrate dehydrogenase/decarboxylase / D-malate dehydrogenase: CDC45_02490, CDC45_22620, CDC45_25725.
Anthracene <=> Anthracene-cis-1,2-dihydrodiol. Anthracene + Oxygen + NADH + H+ <=> Anthracene-cis-1,2-dihydrodiol + NAD+ (R07704, EC 1.14.12.12). Catalysed by naphthalene 1,2-dioxygenase ferredoxin component: CDC45_05585; naphthalene 1,2-dioxygenase ferredoxin reductase component: CDC45_05600.
4-Fluoromuconolactone <=> 2-Maleylacetate. 4-Fluoromuconolactone + H2O <=> 2-Maleylacetate + Hydrofluoric acid (R08121, EC 3.1.1.45). Catalysed by carboxymethylenebutenolidase: CDC45_11370, CDC45_24195, CDC45_24360.
1D-chiro-Inositol <=> 1-Keto-D-chiro-inositol. 1D-chiro-Inositol + NAD+ <=> 1-Keto-D-chiro-inositol + NADH + H+ (R09951, EC 1.1.1.369). Catalysed by myo-inositol 2-dehydrogenase / D-chiro-inositol 1-dehydrogenase: CDC45_06425.
1-Keto-D-chiro-inositol <=> 2,4,6/3,5-Pentahydroxycyclohexanone (R09952, EC 5.3.99.11). Catalysed by 2-keto-myo-inositol isomerase: CDC45_06420.
L-Allothreonine <=> L-2-Amino-3-oxobutanoic acid. L-Allothreonine + NADP+ <=> L-2-Amino-3-oxobutanoic acid + NADPH + H+ (R10851, EC 1.1.1.381). Catalysed by 3-hydroxy acid dehydrogenase / malonic semialdehyde reductase: CDC45_03780.
(S)-2-Aminobutanoate <=> 2-Oxobutanoate. (S)-2-Aminobutanoate + 2-Oxoglutarate <=> 2-Oxobutanoate + L-Glutamate (R10991, EC 2.6.1.42). Catalysed by branched-chain amino acid aminotransferase: CDC45_02935, CDC45_24300, CDC45_24465.
(S)-2-Aminobutanoate <=> gamma-L-Glutamyl-L-2-aminobutyrate. ATP + L-Glutamate + (S)-2-Aminobutanoate <=> ADP + Orthophosphate + gamma-L-Glutamyl-L-2-aminobutyrate (R10993, EC 6.3.2.2). Catalysed by glutamate---cysteine ligase: gshA.
gamma-L-Glutamyl-L-2-aminobutyrate <=> Ophthalmate. ATP + gamma-L-Glutamyl-L-2-aminobutyrate + Glycine <=> ADP + Orthophosphate + Ophthalmate (R10994, EC 6.3.2.3). Catalysed by glutathione synthase: CDC45_01770.
H. pylori KDO2-lipid IVA <=> Stearoyl-KDO2-lipid IVA. Octadecanoyl-[acyl-carrier protein] + H. pylori KDO2-lipid IVA <=> Stearoyl-KDO2-lipid IVA + Acyl-carrier protein (R12193, EC 2.3.1.-). Catalysed by Kdo2-lipid IVA lauroyltransferase/acyltransferase: CDC45_00685, CDC45_00690.
Acyl-[acyl-carrier protein] <=> Acyl phosphate. Acyl-[acyl-carrier protein] + Orthophosphate <=> Acyl phosphate + Acyl-carrier protein (R12240, EC 2.3.1.274). Catalysed by phosphate acyltransferase: CDC45_05360.
Acyl-[acyl-carrier protein] + Malonyl-[acyl-carrier protein] <=> 3-Oxoacyl-[acyl-carrier protein] + CO2 + Acyl-carrier protein (R02768, EC 2.3.1.179, 2.3.1.41). Catalysed by 3-oxoacyl-[acyl-carrier-protein] synthase I: CDC45_02195, CDC45_19410, CDC45_19430; 3-oxoacyl-[acyl-carrier-protein] synthase II: fabF, CDC45_19415.

## Other genes on the map
ccoN (CDC45_06575): cytochrome c oxidase, cbb3-type subunit I [K00404; EC 7.1.1.9]
CDC45_22605: hypothetical protein [K00404; EC 7.1.1.9]
ccoO (CDC45_06580): cytochrome-c oxidase, cbb3-type subunit II [K00405]
ccoP (CDC45_06590): cytochrome c oxidase cbb3-type subunit III [K00406]
petA (CDC45_14935): ubiquinol-cytochrome c reductase iron-sulfur subunit [K00411; EC 7.1.1.8]
CDC45_14930: cytochrome b [K00412]
CDC45_12475: acyl-CoA desaturase [K00507; EC 1.14.19.1]
CDC45_21570: acyl-CoA desaturase [K00507; EC 1.14.19.1]
CDC45_16995: F0F1 ATP synthase subunit A [K02108]
CDC45_16985: ATP synthase subunit b 1 [K02109]
CDC45_16990: F0F1 ATP synthase subunit C [K02110]
CDC45_16975: ATP synthase subunit alpha [K02111; EC 7.1.2.2, 7.2.2.1]
atpD (CDC45_16965): ATP synthase subunit beta [K02112; EC 7.1.2.2, 7.2.2.1]
CDC45_16980: ATP synthase subunit delta [K02113]
CDC45_16960: ATP synthase epsilon chain 1 [K02114]
CDC45_21660: ATP synthase epsilon chain 2 [K02114]
CDC45_16970: ATP synthase subunit gamma [K02115]
CDC45_01865: cytochrome c oxidase assembly protein [K02258]
ctaD (CDC45_01860): cytochrome c oxidase subunit I [K02274; EC 7.1.1.9]
ctaD (CDC45_25495): cytochrome c oxidase subunit I [K02274; EC 7.1.1.9]
coxB (CDC45_01855): cytochrome c oxidase subunit II [K02275; EC 7.1.1.9]
CDC45_25490: cytochrome B [K02275; EC 7.1.1.9]
CDC45_25915: hypothetical protein [K02275; EC 7.1.1.9]
CDC45_01875: cytochrome c oxidase subunit 3 [K02276; EC 7.1.1.9]
CDC45_25500: cytochrome oxidase subunit III [K02276; EC 7.1.1.9]
CDC45_25505: bb3-type cytochrome oxidase subunit IV [K02276; EC 7.1.1.9]
CDC45_25510: cytochrome C oxidase subunit IV [K02277; EC 7.1.1.9]
cyoC (CDC45_09575): cytochrome o ubiquinol oxidase subunit III [K02299]
cyoC (CDC45_14860): cytochrome o ubiquinol oxidase subunit III [K02299]
waaC (CDC45_03580): lipopolysaccharide heptosyltransferase I [K02841; EC 2.4.99.23]
waaC (CDC45_20790): lipopolysaccharide heptosyltransferase I [K02841; EC 2.4.99.23]
waaF (CDC45_02925): lipopolysaccharide heptosyltransferase II [K02843; EC 2.4.99.24]
CDC45_11245: ligase [K02847; EC 2.4.99.26]
CDC45_14510: cell division protein [K03587; EC 3.4.16.4]
mtgA (CDC45_14130): monofunctional biosynthetic peptidoglycan transglycosylase [K03814; EC 2.4.99.28]
CDC45_18725: aromatic ring-hydroxylating dioxygenase subunit alpha [K03862; EC 1.14.13.82]
CDC45_11375: FAD-dependent oxidoreductase [K03885; EC 1.6.5.9]
CDC45_15175: penicillin-binding protein [K05366; EC 2.4.99.28, 3.4.16.4]
mrdA (CDC45_00320): penicillin-binding protein 2 [K05515; EC 3.4.16.4]
CDC45_01680: D-alanyl-D-alanine carboxypeptidase [K07258; EC 3.4.16.4]
dacB (CDC45_03015): D-alanyl-D-alanine carboxypeptidase/D-alanyl-D-alanine-endopeptidase [K07259; EC 3.4.16.4, 3.4.21.-]
CDC45_24800: ornithine monooxygenase [K10531; EC 1.14.13.195, 1.14.13.196]

This pathway is Metabolic pathways - Ralstonia pseudosolanacearum RS 476.
KEGG pathway rpu01100

## Modules complete in this genome
Valine/isoleucine biosynthesis, pyruvate => valine / 2-oxobutanoate => isoleucine (M00019)
Serine biosynthesis, glycerate-3P => serine (M00020)
Cysteine biosynthesis, serine => cysteine (M00021)
Shikimate pathway, phosphoenolpyruvate + erythrose-4P => chorismate (M00022)
Tryptophan biosynthesis, chorismate => tryptophan (M00023)
Phenylalanine biosynthesis, chorismate => phenylpyruvate => phenylalanine (M00024)
Tyrosine biosynthesis, chorismate => HPP => tyrosine (M00025)
Tetrahydrofolate biosynthesis, GTP => THF (M00126)
Histidine biosynthesis, PRPP => histidine (M00026)
Ornithine biosynthesis, glutamate => ornithine (M00028)
De novo purine biosynthesis, PRPP + glutamine => IMP (M00048)
Adenine ribonucleotide biosynthesis, IMP => ADP,ATP (M00049)
Guanine ribonucleotide biosynthesis, IMP => GDP,GTP (M00050)
Pyrimidine ribonucleotide biosynthesis, UMP => UDP/UTP,CDP/CTP (M00052)
Cytochrome c oxidase, cbb3-type (M00156)
Deoxyribonucleotide biosynthesis, ADP/GDP/CDP/UDP => dATP/dGTP/dCTP/dUTP (M00053)
Leucine degradation, leucine => acetoacetate + acetyl-CoA (M00036)
beta-Oxidation, acyl-CoA synthesis (M00086)
Polyamine biosynthesis, arginine => agmatine => putrescine => spermidine (M00133)
CMP-KDO biosynthesis, ribulose-5P => CMP-KDO (M00063)
Tyrosine degradation, tyrosine => homogentisate (M00044)
Histidine degradation, histidine => N-formiminoglutamate => glutamate (M00045)
NADH:quinone oxidoreductase, prokaryotes (M00144)
Succinate dehydrogenase, prokaryotes (M00149)
Citrate cycle, first carbon oxidation, oxaloacetate => 2-oxoglutarate (M00010)
Citrate cycle, second carbon oxidation, 2-oxoglutarate => oxaloacetate (M00011)
Glyoxylate cycle (M00012)
Glycolysis, core module involving three-carbon compounds (M00002)
Gluconeogenesis, oxaloacetate => fructose-6P (M00003)
PRPP biosynthesis, ribose-5P => PRPP (M00005)
NAD biosynthesis, aspartate => quinolinate => NAD (M00115)
Glutathione biosynthesis, glutamate => glutathione (M00118)
Pantothenate biosynthesis, valine/L-aspartate => pantothenate (M00119)
Pentose phosphate pathway, non-oxidative phase, fructose-6P => ribose-5P (M00007)
Entner-Doudoroff pathway, glucose-6P => glyceraldehyde-3P + pyruvate (M00008)
Citrate cycle (TCA cycle, Krebs cycle) (M00009)
Proline biosynthesis, glutamate => proline (M00015)
Lysine biosynthesis, succinyl-DAP pathway, aspartate => lysine (M00016)
Methionine biosynthesis, aspartate => homoserine => methionine (M00017)
Threonine biosynthesis, aspartate => homoserine => threonine (M00018)
Coenzyme A biosynthesis, pantothenate => CoA (M00120)
Heme biosynthesis, plants and bacteria, glutamate => heme (M00121)
Cobalamin biosynthesis, cobyrinate a,c-diamide => cobalamin (M00122)
Biotin biosynthesis, pimeloyl-ACP/CoA => biotin (M00123)
Purine degradation, xanthine => urea (M00546)
Cytochrome bc1 complex respiratory unit (M00151)
Cytochrome c oxidase, prokaryotes (M00155)
UDP-Glc biosynthesis, Glc => UDP-Glc (M00549)
Galactonate degradation, De Ley-Doudoroff pathway, galactonate => glycerate-3P (M00552)
Glycine cleavage system (M00621)
Dissimilatory nitrate reduction, nitrate => ammonia (M00530)
Sulfur oxidation, SOX system, thiosulfate => sulfate (M00595)
Isoleucine biosynthesis, threonine => 2-oxobutanoate => isoleucine (M00570)
F-type ATPase, prokaryotes and chloroplasts (M00157)
Leucine biosynthesis, 2-oxoisovalerate => 2-oxoisocaproate (M00432)
Fatty acid biosynthesis, initiation (M00082)
Fatty acid biosynthesis, elongation (M00083)
CAM (Crassulacean acid metabolism), dark (M00168)
Pyruvate oxidation, pyruvate => acetyl-CoA (M00307)
beta-Oxidation (M00087)
Phosphatidylethanolamine (PE) biosynthesis, PA => PS => PE (M00093)
Salicylate degradation, salicylate => gentisate (M00638)
Arginine biosynthesis, ornithine => arginine (M00844)
dTDP-L-Rha biosynthesis, Glc-1P => dTDP-L-Rha (M00793)
Lipoic acid biosynthesis, plants and bacteria, octanoyl-ACP => dihydrolipoyl-E2/H (M00881)
Molybdenum cofactor biosynthesis, GTP => molybdenum cofactor (M00880)
Pyrimidine deoxyribonucleotide biosynthesis, UDP => dTTP (M00938)
Betaine degradation, bacteria, betaine => pyruvate (M00975)
Proline degradation, proline => glutamate (M00970)
Guanine ribonucleotide degradation, GMP => Urate (M00959)
UDP-GlcNAc biosynthesis, prokaryotes, Fru-6P => UDP-GlcNAc (M00909)
Adenine ribonucleotide degradation, AMP => Urate (M00958)
UDP-MurNAc biosynthesis, Fru-6P => UDP-MurNAc (M00995)
PreQ1 biosynthesis, GTP => 7-Aminomethyl-7-deazaguanine (M00988)
UDP-ManNAcA biosynthesis, UDP-GlcNAc => UDP-ManNAcA (M01014)
UDP-MurNAc biosynthesis, anhMurNAc => UDP-MurNAc (M00996)
Sulfide oxidation, sulfide => sulfur (M00985)
Methylcitrate cycle (M00982)
